One subsystem of Path2Models BMID000000140927, a genome-scale metabolic model of Streptococcus pyogenes serotype M2 (strain MGAS10270): 8 reactions and 3 genes.
The model assigns no subsystems; reactions are grouped by the KEGG pathway of their KEGG reaction, so a group may be only a fragment of its pathway. Arrows are two-way because the pipeline did not curate directions.

1. ATP:pyridoxal 5'-phosphotransferase, EC 2.7.1.35
   H(+) + pyridoxamine 5'-phosphate(1-) + ADP ⇌ ATP + pyridoxaminium(1+)  (intracellular)
   Genes: MGAS10270_Spy1037 or MGAS10270_Spy1684 or MetaCyc_GHYF_1092_MONOMER

2. pyridoxamine-5'-phosphate phosphohydrolase, EC 3.1.3.74
   H2O + pyridoxamine 5'-phosphate(1-) ⇌ pyridoxaminium(1+) + phosphate  (intracellular)
   Genes: MGAS10270_Spy1037 or MGAS10270_Spy1684

3. ATP:pyridoxine 5'-phosphotransferase, EC 2.7.1.-, 2.7.1.35
   H(+) + pyridoxine 5'-phosphate(2-) + ADP ⇌ ATP + pyridoxine  (intracellular)
   Genes: MGAS10270_Spy1037 or MGAS10270_Spy1684

4. pyridoxine-5'-phosphate phosphohydrolase, EC 3.1.3.74
   H2O + pyridoxine 5'-phosphate(2-) ⇌ pyridoxine + phosphate  (intracellular)
   Genes: MGAS10270_Spy1037 or MGAS10270_Spy1684

5. Pyridoxamine-5'-phosphate:oxygen oxidoreductase (deaminating), EC 1.4.3.5
   H2O + pyridoxamine 5'-phosphate(1-) + dioxygen ⇌ NH4(+) + pyridoxal 5'-phosphate + hydrogen peroxide  (intracellular)

6. ATP:pyridoxal 5'-phosphotransferase, EC 2.7.1.35
   H(+) + pyridoxal 5'-phosphate + ADP ⇌ ATP + pyridoxal  (intracellular)
   Genes: MGAS10270_Spy1037 or MGAS10270_Spy1684 or MetaCyc_GHYF_1092_MONOMER

7. pyridoxal-5'-phosphate phosphohydrolase, EC 3.1.3.74
   pyridoxal + phosphate ⇌ pyridoxal 5'-phosphate + H2O  (intracellular)
   Genes: MGAS10270_Spy1037 or MGAS10270_Spy1684

8. Pyridoxine 5-phosphate:oxygen oxidoreductase, EC 1.4.3.5
   dioxygen + pyridoxine 5'-phosphate(2-) ⇌ pyridoxal 5'-phosphate + hydrogen peroxide  (intracellular)

Subsystem: Vitamin B6 metabolism